One subsystem of Path2Models BMID000000140611, a genome-scale metabolic model of Thiomicrospira crunogena (strain XCL-2): 12 reactions and 10 genes.
The model assigns no subsystems; reactions are grouped by the KEGG pathway of their KEGG reaction, so a group may be only a fragment of its pathway. Arrows are two-way because the pipeline did not curate directions.

reaction | equation | compartment | EC | gene rule | PMID
glycine oxidase | 2-iminoacetate ⇌ glycine | intracellular | 1.4.3.19 | Tcr_0147 | -
L-cysteine:[ThiI] sulfurtransferase | L-cysteine zwitterion + [Enzyme]-cysteine ⇌ L-alanine zwitterion + [Enzyme]-S-sulfanylcysteine | intracellular | 2.8.1.7 | Tcr_0582 | -
R07461 | [Enzyme]-S-sulfanylcysteine + C15813 ⇌ C15814 | intracellular | - | Tcr_1493 | -
ATP:4-amino-2-methyl-5-phosphomethylpyrimidine phosphotransferase | 2-Methyl-4-amino-5-hydroxymethylpyrimidine diphosphate + ADP ⇌ ATP + 4-amino-2-methyl-5-phosphonatomethylpyrimidine(2-) | intracellular | 2.7.4.7 | Tcr_0143 or MetaCyc_GHE8_143_MONOMER | -
ATP:4-amino-5-hydroxymethyl-2-methylpyrimidine 5-phosphotransferase | H(+) + ADP + 4-amino-2-methyl-5-phosphonatomethylpyrimidine(2-) ⇌ ATP + 4-amino-5-hydroxymethyl-2-methylpyrimidine | intracellular | 2.7.1.49 | Tcr_0143 or MetaCyc_GHE8_143_MONOMER | -
R03472 | 4-amino-5-hydroxymethyl-2-methylpyrimidine ⇌ 5-amino-1-(5-phosphonato-D-ribosyl)imidazol-3-ium | intracellular | - | Tcr_0148 | -
2-methyl-4-amino-5-hydroxymethylpyrimidine-diphosphate:4-methyl-5-(2-phosphoethyl)-thiazole 2-methyl-4-aminopyridine-5-methenyltransferase | H(+) + 2-Methyl-4-amino-5-hydroxymethylpyrimidine diphosphate + 4-methyl-5-(2-phosphonatooxyethyl)thiazole(2-) ⇌ diphosphate(3-) + thiamine(1+) monophosphate(2-) | intracellular | 2.5.1.3 | Tcr_0144 or MetaCyc_GHE8_144_MONOMER | -
ATP:thiamin-phosphate phosphotransferase | ATP + thiamine(1+) monophosphate(2-) ⇌ ADP + Thiamine diphosphate | intracellular | 2.7.4.16 | Tcr_1395 or MetaCyc_GHE8_1430_MONOMER | -
Thiamin diphosphate phosphohydrolase | H2O + Thiamine diphosphate ⇌ H(+) + thiamine(1+) monophosphate(2-) + phosphate | intracellular | 3.6.1.15 | Tcr_1395 | -
1-Deoxy-D-xylulose-5-phosphate pyruvate-lyase (carboxylating) | H(+) + pyruvate + D-glyceraldehyde 3-phosphate ⇌ CO(2) + 1-deoxy-D-xylulose 5-phosphate(2-) | intracellular | 2.2.1.7 | - | -
2-(2-carboxy-4-methylthiazol-5-yl)ethyl phosphate isomerase | 2-(2-carboxy-4-methylthiazol-5-yl)ethyl phosphate ⇌ (R,Z)- 2-(2-carboxy-4-methylthiazol-5(2H)-ylidene)ethyl phosphate | intracellular | 5.3.99.10 | - | -
ATP:4-methyl-5-(2-hydroxyethyl)-thiazole 2-phosphotransferase | H(+) + ADP + 4-methyl-5-(2-phosphonatooxyethyl)thiazole(2-) ⇌ ATP + 5-(2-hydroxyethyl)-4-methylthiazole | intracellular | 2.7.1.50 | MetaCyc_GHE8_144_MONOMER | -

Genes: Tcr_1395, MetaCyc_GHE8_1430_MONOMER, Tcr_0147, Tcr_1493, Tcr_0582, Tcr_0148, Tcr_0143, MetaCyc_GHE8_143_MONOMER, Tcr_0144, MetaCyc_GHE8_144_MONOMER

Subsystem: Thiamine metabolism